De Novo Triacylglycerol Biosynthesis TG(i-24:0/21:0/17:0) (SMP0042746, PW043650)

Organism: Homo sapiens
Category: Metabolite Pathway / Metabolic

Summary
A triglyceride (TG, triacylglycerol, TAG, or triacylglyceride) is an ester derived from glycerol and three fatty acids. Triglycerides are the main constituents of body fat in humans and other animals, as well as vegetable fat. They are also present in the blood to enable the bidirectional transference of adipose fat and blood glucose from the liver, and are a major component of human skin oils. (Wikipedia) De novo biosynthesis of triglycerides is also known as the phosphatidic acid pathway, and it is mainly associated with the liver and adipose tissue. All membrane-localized enzymes are coloured dark green in the image. First, dihydroxyacetone phosphate (or glycerone phosphate) from glycolysis is used by the cytosolic enzyme glycerol-3-phosphate dehydrogenase [NAD(+)] to synthesize sn-glycerol 3-phosphate. Second, the mitochondrial outer membrane enzyme glycerol-3-phosphate acyltransferase esterifies an acyl-group to the sn-1 position of sn-glycerol 3-phosphate to form 1-acyl-sn-glycerol 3-phosphate (lysophosphatidic acid or LPA). The next three steps are localized to the endoplasmic reticulum membrane. The enzyme 1-acyl-sn-glycerol-3-phosphate acyltransferase converts LPA into phosphatidic acid (1,2-diacyl-sn-glycerol 3-phosphate) by esterifying an acyl-group to the sn-2 position of the glycerol backbone. Next, magnesium-dependent phosphatidate phosphatase catalyzes the conversion of phosphatidic acid into diacylglycerol. Last, the enzyme diacylglycerol O-acyltransferase synthesizes triacylglycerol from diacylglycerol and a fatty acyl-CoA.

Reactions and transport
1. NADH + Dihydroxyacetone phosphate + Hydrogen Ion => NAD + Glycerol 3-phosphate; enzyme: Glycerol-3-phosphate dehydrogenase [NAD(+)], cytoplasmic (GPD1)
2. Isotetracosanoyl-CoA + Glycerol 3-phosphate => Coenzyme A + LPA(i-24:0/0:0); enzyme: Glycerol-3-phosphate acyltransferase 1, mitochondrial (GPAM)
3. Heneicosanoyl-CoA + LPA(i-24:0/0:0) => Coenzyme A + PA(i-24:0/21:0); enzyme: 1-acyl-sn-glycerol-3-phosphate acyltransferase alpha (AGPAT1)
4. Water + PA(i-24:0/21:0) => DG(i-24:0/21:0/0:0) + Phosphate; enzyme: Phosphatidate phosphatase LPIN1 (LPIN1)
5. Heptadecanoyl-CoA + DG(i-24:0/21:0/0:0) => Coenzyme A + TG(i-24:0/21:0/17:0); enzyme: Diacylglycerol O-acyltransferase 1 (DGAT1)

Linked pathways
Glycolysis via Dihydroxyacetone phosphate

Proteins
Glycerol-3-phosphate acyltransferase 1, mitochondrial (GPAM, Q9HCL2); Glycerol-3-phosphate dehydrogenase [NAD(+)], cytoplasmic (GPD1, P21695); 1-acyl-sn-glycerol-3-phosphate acyltransferase alpha (AGPAT1, Q99943); Diacylglycerol O-acyltransferase 1 (DGAT1, O75907); Phosphatidate phosphatase LPIN1 (LPIN1, Q14693)

Metabolites
Coenzyme A; DG(i-24:0/21:0/0:0); Dihydroxyacetone phosphate; Glycerol 3-phosphate; Heneicosanoyl-CoA; Heptadecanoyl-CoA; Hydrogen Ion; Isotetracosanoyl-CoA; LPA(i-24:0/0:0); NAD; NADH; PA(i-24:0/21:0); Phosphate; TG(i-24:0/21:0/17:0); Water

References
PMID 18238778, PMID 21873652, PMID 16214399, PMID 8944226, PMID 24549054, PMID 7772607, PMID 14702039, PMID 17974005